# Degradation of aromatic compounds - Bordetella bronchiseptica S798
KEGG pathway bbx01220
Organism: Bordetella bronchiseptica S798 (Prokaryotes > Bacteria > Betaproteobacteria > Bordetella)
Genes are placed on KEGG's reference pathway by orthology. The organism may not use every step.
Class: Pathway map

Homoprotocatechuate degradation, homoprotocatechuate => 2-oxohept-3-enedioate (module M00533, complete in this genome)
Step 1: 3,4-Dihydroxyphenylacetate => 2-Hydroxy-5-carboxymethylmuconate semialdehyde. 3,4-Dihydroxyphenylacetate + Oxygen <=> 2-Hydroxy-5-carboxymethylmuconate semialdehyde (R03303, EC 1.13.11.15). Catalysed by 3,4-dihydroxyphenylacetate 2,3-dioxygenase: hpaD (BBS798_0715).
Step 2: 2-Hydroxy-5-carboxymethylmuconate semialdehyde => 5-Carboxymethyl-2-hydroxymuconate. 2-Hydroxy-5-carboxymethylmuconate semialdehyde + NAD+ + H2O <=> 5-Carboxymethyl-2-hydroxymuconate + NADH + H+ (R04418, EC 1.2.1.60). Catalysed by 5-carboxymethyl-2-hydroxymuconic-semialdehyde dehydrogenase: hpaE (BBS798_0714).
Step 3: 5-Carboxymethyl-2-hydroxymuconate <=> 5-Carboxy-2-oxohept-3-enedioate (R04379, EC 5.3.3.10). Catalysed by 5-carboxymethyl-2-hydroxymuconate isomerase: hpaF (BBS798_0716).
Step 4: 5-Carboxy-2-oxohept-3-enedioate => 2-Hydroxyhepta-2,4-dienedioate. 5-Carboxy-2-oxohept-3-enedioate <=> 2-Hydroxyhepta-2,4-dienedioate + CO2 (R04380, EC 4.1.1.68). Catalysed by 5-oxopent-3-ene-1,2,5-tricarboxylate decarboxylase / 2-hydroxyhepta-2,4-diene-1,7-dioate isomerase: hpaG (BBS798_0712), BBS798_0713.
Step 5: 2-Hydroxyhepta-2,4-dienedioate => 2-Oxohept-3-enedioate. 2-Oxohept-3-enedioate <=> 2-Hydroxyhepta-2,4-dienedioate (R04134, EC 5.3.3.-). Catalysed by 5-oxopent-3-ene-1,2,5-tricarboxylate decarboxylase / 2-hydroxyhepta-2,4-diene-1,7-dioate isomerase: hpaG, BBS798_0713.

Catechol ortho-cleavage, catechol => 3-oxoadipate (module M00568, partly present)
Step 1: Catechol => cis,cis-Muconate. Reaction R00817. No gene is listed for this step.
Step 2: cis,cis-Muconate => (S)-5-Oxo-2,5-dihydrofuran-2-acetate. Reaction R06989. No gene is listed for this step.
Step 3: (S)-5-Oxo-2,5-dihydrofuran-2-acetate <=> 2-Oxo-2,3-dihydrofuran-5-acetate (R06990, EC 5.3.3.4). Catalysed by muconolactone D-isomerase: catC2 (BBS798_0408).
Step 4: 2-Oxo-2,3-dihydrofuran-5-acetate => 3-Oxoadipate. 2-Oxo-2,3-dihydrofuran-5-acetate + H2O <=> 3-Oxoadipate (R02991, EC 3.1.1.24). Catalysed by 3-oxoadipate enol-lactonase: catD2 (BBS798_0406), BBS798_0544, BBS798_2323.

Further reactions
  Catechol => 2-Hydroxymuconate semialdehyde. Catechol + Oxygen <=> 2-Hydroxymuconate semialdehyde (R00816, EC 1.13.11.2). Catalysed by catechol 2,3-dioxygenase: BBS798_4547.
  2-Hydroxymuconate <=> gamma-Oxalocrotonate (R03966, EC 5.3.2.6). Catalysed by 4-oxalocrotonate tautomerase: BBS798_0250, BBS798_3197.
  2-Hydroxymuconate semialdehyde => 2-Hydroxy-2,4-pentadienoate. 2-Hydroxy-2,4-pentadienoate + Formate <=> 2-Hydroxymuconate semialdehyde + H2O (R02604, EC 3.7.1.9). Catalysed by 2-hydroxymuconate-semialdehyde hydrolase: BBS798_2549, BBS798_3919.
  4-Methylcatechol => 2-Hydroxy-5-methyl-cis,cis-muconic semialdehyde. 4-Methylcatechol + Oxygen <=> 2-Hydroxy-5-methyl-cis,cis-muconic semialdehyde (R05295, EC 1.13.11.2). Catalysed by catechol 2,3-dioxygenase: BBS798_4547.
  2-Hydroxy-5-methyl-cis,cis-muconate <=> 2-Oxo-5-methyl-cis-muconate (R05389, EC 5.3.2.6). Catalysed by 4-oxalocrotonate tautomerase: BBS798_0250, BBS798_3197.
  2-Hydroxy-5-methyl-cis,cis-muconic semialdehyde => 2-Hydroxy-cis-hex-2,4-dienoate. 2-Hydroxy-5-methyl-cis,cis-muconic semialdehyde + H2O <=> Formate + 2-Hydroxy-cis-hex-2,4-dienoate (R05865, EC 3.7.1.9). Catalysed by 2-hydroxymuconate-semialdehyde hydrolase: BBS798_2549, BBS798_3919.
  trans-Cinnamate => cis-3-(3-Carboxyethenyl)-3,5-cyclohexadiene-1,2-diol. trans-Cinnamate + Oxygen + NADH + H+ <=> cis-3-(3-Carboxyethenyl)-3,5-cyclohexadiene-1,2-diol + NAD+ (R06783, EC 1.14.12.19). Catalysed by 3-phenylpropionate/trans-cinnamate dioxygenase ferredoxin reductase component: BBS798_0273, BBS798_1075, BBS798_1540, BBS798_2987; 3-phenylpropionate/trans-cinnamate dioxygenase ferredoxin component: BBS798_0274.
  trans-3-Hydroxycinnamate => trans-2,3-Dihydroxycinnamate. trans-3-Hydroxycinnamate + Oxygen + NADH + H+ <=> trans-2,3-Dihydroxycinnamate + H2O + NAD+ (R06787, EC 1.14.13.127). Catalysed by 3-(3-hydroxy-phenyl)propionate hydroxylase: BBS798_0868.
  trans-2,3-Dihydroxycinnamate => 2-Hydroxy-6-ketononatrienedioate. trans-2,3-Dihydroxycinnamate + Oxygen <=> 2-Hydroxy-6-ketononatrienedioate (R06788, EC 1.13.11.16). Catalysed by 2,3-dihydroxyphenylpropionate 1,2-dioxygenase: BBS798_3921.
  2-Hydroxy-6-ketononatrienedioate => 2-Hydroxy-2,4-pentadienoate. 2-Hydroxy-6-ketononatrienedioate + H2O <=> 2-Hydroxy-2,4-pentadienoate + Fumarate (R06789, EC 3.7.1.14). Catalysed by 2-hydroxy-6-oxonona-2,4-dienedioate hydrolase: mhpC (BBS798_4548).
  Benzoate => (1R,6S)-1,6-Dihydroxycyclohexa-2,4-diene-1-carboxylate. Benzoate + NADH + H+ + Oxygen <=> (1R,6S)-1,6-Dihydroxycyclohexa-2,4-diene-1-carboxylate + NAD+ (R05621, EC 1.14.12.10). Catalysed by benzoate/toluate 1,2-dioxygenase reductase component: BBS798_0705.
  Toluate => cis-1,2-Dihydroxy-4-methylcyclohexa-3,5-diene-1-carboxylate. Toluate + Oxygen + NADH + H+ <=> cis-1,2-Dihydroxy-4-methylcyclohexa-3,5-diene-1-carboxylate + NAD+ (R05290, EC 1.14.12.-). Catalysed by benzoate/toluate 1,2-dioxygenase reductase component: BBS798_0705.
  o-Toluate => 1,2-Dihydroxy-6-methylcyclohexa-3,5-dienecarboxylate. o-Toluate + Oxygen + NADH + H+ <=> 1,2-Dihydroxy-6-methylcyclohexa-3,5-dienecarboxylate + NAD+ (R05428, EC 1.14.12.-). Catalysed by benzoate/toluate 1,2-dioxygenase reductase component: BBS798_0705.
  m-Methylbenzoate => 1,6-Dihydroxy-5-methylcyclohexa-2,4-dienecarboxylate. m-Methylbenzoate + NADH + Oxygen + H+ <=> 1,6-Dihydroxy-5-methylcyclohexa-2,4-dienecarboxylate + NAD+ (R05665, EC 1.14.12.-). Catalysed by benzoate/toluate 1,2-dioxygenase reductase component: BBS798_0705.
  Benzylsuccinate => Benzylsuccinyl-CoA. Benzylsuccinate + Succinyl-CoA <=> Benzylsuccinyl-CoA + Succinate (R05588, EC 2.8.3.15). Catalysed by benzylsuccinate CoA-transferase BbsE subunit: bbsE (BBS798_4110); benzylsuccinate CoA-transferase BbsF subunit: bbsF (BBS798_4111).
  (S)-2-Benzoylsuccinyl-CoA => Benzoyl-CoA. (S)-2-Benzoylsuccinyl-CoA + CoA <=> Benzoyl-CoA + Succinyl-CoA (R05587, EC 2.3.1.310). Catalysed by benzoylsuccinyl-CoA thiolase BbsB subunit: BBS798_2593.
  Naphthalene => cis-1,2-Dihydronaphthalene-1,2-diol. Naphthalene + Oxygen + NADH + H+ <=> cis-1,2-Dihydronaphthalene-1,2-diol + NAD+ (R02968, EC 1.14.12.12). Catalysed by naphthalene 1,2-dioxygenase ferredoxin component: ndoA (BBS798_1545).
  Toluene => Benzyl alcohol. Benzyl alcohol + 2 Oxidized ferredoxin + H2O <=> Toluene + Oxygen + 2 Reduced ferredoxin + 2 H+ (R02550, EC 1.14.15.26, 1.14.13.-). Catalysed by toluene monooxygenase electron transfer component: BBS798_0515.
  Phthalate => cis-4,5-Dihydroxycyclohexa-1(6),2-diene-1,2-dicarboxylate. Phthalate + Oxygen + NADH + H+ <=> cis-4,5-Dihydroxycyclohexa-1(6),2-diene-1,2-dicarboxylate + NAD+ (R03630, EC 1.14.12.7). Catalysed by phthalate 4,5-dioxygenase: BBS798_4550.
  Succinate + 2-Hydroxy-2,4-pentadienoate => 2-Hydroxy-6-oxonona-2,4-diene-1,9-dioate. 2-Hydroxy-2,4-pentadienoate + Succinate <=> 2-Hydroxy-6-oxonona-2,4-diene-1,9-dioate + H2O (R02603, EC 3.7.1.14). Catalysed by 2-hydroxy-6-oxonona-2,4-dienedioate hydrolase: mhpC.
  Toluate => cis-1,2-Dihydroxy-4-methylcyclohexa-3,5-diene-1-carboxylate. Toluate + Oxygen + NADPH + H+ <=> cis-1,2-Dihydroxy-4-methylcyclohexa-3,5-diene-1-carboxylate + NADP+ (R05291, EC 1.14.12.-). Catalysed by benzoate/toluate 1,2-dioxygenase reductase component: BBS798_0705.
  2-Carboxy-2,5-dihydro-5-oxofuran-2-acetate => 2-Oxo-2,3-dihydrofuran-5-acetate. 2-Carboxy-2,5-dihydro-5-oxofuran-2-acetate <=> 2-Oxo-2,3-dihydrofuran-5-acetate + CO2 (R03470, EC 4.1.1.44). Catalysed by 4-carboxymuconolactone decarboxylase: BBS798_0947, BBS798_1043, pcaC (BBS798_3864).
  Benzoate => (1R,6S)-1,6-Dihydroxycyclohexa-2,4-diene-1-carboxylate. Benzoate + NADPH + H+ + Oxygen <=> (1R,6S)-1,6-Dihydroxycyclohexa-2,4-diene-1-carboxylate + NADP+ (R05622, EC 1.14.12.10). Catalysed by benzoate/toluate 1,2-dioxygenase reductase component: BBS798_0705.
  2,3-Dihydroxytoluene => 2-Hydroxy-6-keto-2,4-heptadienoate. 2,3-Dihydroxytoluene + Oxygen <=> 2-Hydroxy-6-keto-2,4-heptadienoate (R04089, EC 1.13.11.2). Catalysed by catechol 2,3-dioxygenase: BBS798_4547.
  Toluene => 3-Cresol. Toluene + Oxygen + NADPH + H+ <=> 3-Cresol + NADP+ + H2O (R03562, EC 1.14.13.-). Catalysed by toluene monooxygenase electron transfer component: BBS798_0515.
  Toluene => 4-Cresol. Toluene + NADH + H+ + Oxygen <=> 4-Cresol + NAD+ + H2O (R05666, EC 1.14.13.236). Catalysed by toluene monooxygenase electron transfer component: BBS798_0515.
  Phenol => 4-Hydroxybenzoate. 4-Hydroxybenzoate <=> Phenol + CO2 (R01238, EC 4.1.1.61). Catalysed by flavin prenyltransferase: BBS798_0383.
  epsilon-Caprolactone => 6-Hydroxyhexanoic acid. epsilon-Caprolactone + H2O <=> 6-Hydroxyhexanoic acid (R03751, EC 3.1.1.17, 3.1.1.83). Catalysed by gluconolactonase: BBS798_0700, BBS798_1018; epsilon-lactone hydrolase: BBS798_2974, BBS798_4261.
  3-Vinylcatechol => 2-Hydroxy-6-oxoocta-2,4,7-trienoate. 3-Vinylcatechol + Oxygen <=> 2-Hydroxy-6-oxoocta-2,4,7-trienoate (R05404, EC 1.13.11.2). Catalysed by catechol 2,3-dioxygenase: BBS798_4547.
  2-Hydroxy-6-oxoocta-2,4,7-trienoate => Acrylic acid + 2-Hydroxy-2,4-pentadienoate. 2-Hydroxy-6-oxoocta-2,4,7-trienoate + H2O <=> 2-Hydroxy-2,4-pentadienoate + Acrylic acid (R05362, EC 3.7.1.9). Catalysed by 2-hydroxymuconate-semialdehyde hydrolase: BBS798_2549, BBS798_3919.
  2-Chloromaleylacetate => 2-Maleylacetate. 2-Chloromaleylacetate + NADH <=> 2-Maleylacetate + NAD+ + Cl- (R05355, EC 1.3.1.32). Catalysed by maleylacetate reductase: BBS798_2621.
  (4R,7R)-4-Isopropenyl-7-methyl-2-oxo-oxepanone => (3R)-6-Hydroxy-3-isopropenyl-heptanoate. (4R,7R)-4-Isopropenyl-7-methyl-2-oxo-oxepanone + H2O <=> (3R)-6-Hydroxy-3-isopropenyl-heptanoate (R06390, EC 3.1.1.83). Catalysed by epsilon-lactone hydrolase: BBS798_2974, BBS798_4261.
  3-(3-Hydroxyphenyl)propanoic acid => 3-(2,3-Dihydroxyphenyl)propanoate. 3-(3-Hydroxyphenyl)propanoic acid + Oxygen + NADH + H+ <=> 3-(2,3-Dihydroxyphenyl)propanoate + H2O + NAD+ (R06786, EC 1.14.13.127). Catalysed by 3-(3-hydroxy-phenyl)propionate hydroxylase: BBS798_0868.
  3-(2,3-Dihydroxyphenyl)propanoate => 2-Hydroxy-6-oxonona-2,4-diene-1,9-dioate. 3-(2,3-Dihydroxyphenyl)propanoate + Oxygen <=> 2-Hydroxy-6-oxonona-2,4-diene-1,9-dioate (R04376, EC 1.13.11.16). Catalysed by 2,3-dihydroxyphenylpropionate 1,2-dioxygenase: BBS798_3921.
  Phenylpropanoate => cis-3-(Carboxy-ethyl)-3,5-cyclo-hexadiene-1,2-diol. Phenylpropanoate + Oxygen + NADH + H+ <=> cis-3-(Carboxy-ethyl)-3,5-cyclo-hexadiene-1,2-diol + NAD+ (R06782, EC 1.14.12.19). Catalysed by 3-phenylpropionate/trans-cinnamate dioxygenase ferredoxin reductase component: BBS798_0273, BBS798_1075, BBS798_1540, BBS798_2987; 3-phenylpropionate/trans-cinnamate dioxygenase ferredoxin component: BBS798_0274.
  1-Methylnaphthalene => cis-1,2-Dihydroxy-1,2-dihydro-8-methylnaphthalene. 1-Methylnaphthalene + Oxygen + NADH + H+ <=> cis-1,2-Dihydroxy-1,2-dihydro-8-methylnaphthalene + NAD+ (R06909, EC 1.14.12.12). Catalysed by naphthalene 1,2-dioxygenase ferredoxin component: ndoA.
  1-Hydroxymethylnaphthalene => 1-Naphthaldehyde. 1-Hydroxymethylnaphthalene + NAD+ <=> 1-Naphthaldehyde + NADH + H+ (R06917, EC 1.1.1.1). Catalysed by S-(hydroxymethyl)glutathione dehydrogenase / alcohol dehydrogenase: adhI (BBS798_4614).
  (2-Naphthyl)methanol => 2-Naphthaldehyde. (2-Naphthyl)methanol + NAD+ <=> 2-Naphthaldehyde + NADH + H+ (R06927, EC 1.1.1.1). Catalysed by S-(hydroxymethyl)glutathione dehydrogenase / alcohol dehydrogenase: adhI.
  Nitrobenzene => Catechol. Nitrobenzene + Oxygen + NADH + H+ <=> Catechol + Nitrite + NAD+ (R07706, EC 1.14.12.23). Catalysed by naphthalene 1,2-dioxygenase ferredoxin component: ndoA.
  2-Bromomaleylacetate => 2-Maleylacetate. 2-Bromomaleylacetate + NADH + H+ <=> 2-Maleylacetate + NAD+ + Bromide (R07781, EC 1.3.1.32). Catalysed by maleylacetate reductase: BBS798_2621.
  2-Fluorobenzoate => 6-Fluorocyclohexadiene-cis,cis-1,2-diol-1-carboxylate. 2-Fluorobenzoate + NADH + H+ + Oxygen <=> 6-Fluorocyclohexadiene-cis,cis-1,2-diol-1-carboxylate + NAD+ (R08101, EC 1.14.12.10). Catalysed by benzoate/toluate 1,2-dioxygenase reductase component: BBS798_0705.
  3-Fluorobenzoate => 5-Fluorocyclohexadiene-cis,cis-1,2-diol-1-carboxylate. 3-Fluorobenzoate + NADH + H+ + Oxygen <=> 5-Fluorocyclohexadiene-cis,cis-1,2-diol-1-carboxylate + NAD+ (R08109, EC 1.14.12.10). Catalysed by benzoate/toluate 1,2-dioxygenase reductase component: BBS798_0705.
  4-Fluorobenzoate => 4-Fluorocyclohexadiene-cis,cis-1,2-diol-1-carboxylate. 4-Fluorobenzoate + NADH + H+ + Oxygen <=> 4-Fluorocyclohexadiene-cis,cis-1,2-diol-1-carboxylate + NAD+ (R08110, EC 1.14.12.10). Catalysed by benzoate/toluate 1,2-dioxygenase reductase component: BBS798_0705.
  2,4-Dinitrotoluene => 4-Methyl-5-nitrocatechol. 2,4-Dinitrotoluene + NADH + Oxygen + H+ <=> 4-Methyl-5-nitrocatechol + NAD+ + Nitrite (R09233, EC 1.14.12.24). Catalysed by naphthalene 1,2-dioxygenase ferredoxin component: ndoA.

Modules complete in this genome
  Homoprotocatechuate degradation, homoprotocatechuate => 2-oxohept-3-enedioate (M00533)
